output_pathwaytools_HS (PaulineGHG/aucomana): CMP-8-amino-3,8-dideoxy-D-manno-octulosonate biosynthesis
Organism: an organism or community that the file does not name
4 reactions and 3 genes.

1. arabinose 5-phosphate isomerase (DARAB5PISOM-RXN)
   aldehydo-D-arabinose 5-phosphate ⇌ D-ribulose 5-phosphate  (cytosol)
   Genes: EcHS_A3390

2. RXN-16804
   aldehydo-D-arabinose 5-phosphate ⇌ D-arabinofuranose 5-phosphate  (cytosol)

3. 3-deoxy-8-phosphooctulonate synthase (KDO-8PSYNTH-RXN)
   D-arabinofuranose 5-phosphate + phosphoenolpyruvate + H2O → 3-deoxy-D-manno-octulosonate 8-phosphate + phosphate  (cytosol)
   Genes: EcHS_A1320

4. 3-deoxy-manno-octulosonate-8-phosphatase (KDO-8PPHOSPHAT-RXN)
   3-deoxy-D-manno-octulosonate 8-phosphate + H2O → 3-deoxy-α-D-manno-2-octulosonate + phosphate  (cytosol)
   Genes: EcHS_A3391

Genes: EcHS_A3390, EcHS_A3391, EcHS_A1320